AGORA2 Escherichia coli KTE186: Biotin metabolism
Organism: Escherichia coli KTE186
19 reactions and 13 genes.

- L-alanine + H+ + Pimeloyl-CoA <-> 8-Amino-7-oxononanoate + CO2 + CoA in the cytosol. 8-amino-7-oxononanoate synthase (EC 2.3.1.47), no gene assigned.
- 8-Amino-7-oxononanoate + S-Adenosyl-L-methionine <-> S-Adenosyl-4-methylthio-2-oxobutanoate + 7,8-Diaminononanoate in the cytosol. adenosylmethionine-8-amino-7-oxononanoate transaminase (EC 2.6.1.62), encoded by 1181732.3.3409.peg.
- ATP + CO2 + 7,8-Diaminononanoate -> ADP + Dethiobiotin + 3 H+ + phosphate in the cytosol. dethiobiotin synthase (EC 6.3.3.3), encoded by 1181732.3.3413.peg or 1181732.3.4436.peg.
- S-Adenosyl-L-methionine + Dethiobiotin + Sulfur -> Biotin + 5-Deoxyadenosine + H+ + L-methionine in the cytosol. Biotin synthase (EC 2.8.1.6), encoded by 1181732.3.3410.peg.
- Biotin amide + H2O <-> Biotin + Ammonium in the cytosol. Biotin-amide amidohydrolase, encoded by A13I_RS14790 or WP_001298411.1.
- d-biotin d-sulfoxide + H+ + NADH -> Biotin + H2O + NAD+ in the cytosol. Biotin sulfoxide reductase (EC 1.-.-.-), encoded by A13I_RS16820 or WP_000024007.1.
- d-biotin d-sulfoxide + H+ + NADPH -> Biotin + H2O + NADP+ in the cytosol. Biotin sulfoxide reductase (EC 1.-.-.-), encoded by A13I_RS16820 or WP_000024007.1.
- Holocarboxylase (biotin covalent bound to Lys residue of apoC) + ATP + Bicarbonate -> ADP + Carboxybiotin-carboxyl-carrier protein + H+ + phosphate in the cytosol. biotin-carboxyl-carrier-protein:carbon-dioxide ligase (ADP-forming), encoded by (A13I_RS14690 and A13I_RS18285 and unknown gene and A13I_RS18290) or WP_000815579.1.
- Biocytin + H2O -> Biotin + L-lysine in the cytosol. Biotinidase (Biotin) (EC 3.5.1.12), encoded by WP_001298411.1 or A13I_RS14790.
- S-Adenosyl-L-methionine + Malonyl-CoA -> S-Adenosyl-L-homocysteine + Malonyl-CoA methyl ester in the cytosol. Malonyl-CoA methyltransferase BioC (EC 2.1.1.197), no gene assigned.
- H+ + Malonyl-[acyl-carrier protein] + Malonyl-CoA methyl ester -> 3-ketoglutaryl-ACP methyl ester + CO2 + CoA in the cytosol. Malonyl-CoA condensation catalyzed by FabH, no gene assigned.
- 3-ketoglutaryl-ACP methyl ester + H+ + NADPH -> 3-hydroxyglutaryl-ACP methyl ester + NADP+ in the cytosol. 3-ketoacyl-ACP-reductase (FabG), no gene assigned.
- 3-hydroxyglutaryl-ACP methyl ester -> Enoylglutaryl-ACP methyl ester + H2O in the cytosol. 3-hydroxyacyl-ACP-dehydratase (FabZ), no gene assigned.
- Enoylglutaryl-ACP methyl ester + H+ + NADPH -> Glutaryl-ACP methyl ester + NADP+ in the cytosol. Enoyl-ACP-reductase (FabI), no gene assigned.
- Glutaryl-ACP methyl ester + H+ + Malonyl-[acyl-carrier protein] -> 3-ketopimeloyl-ACP methyl ester + acyl carrier protein + CO2 in the cytosol. Glutaryl-ACP condensation catalyzed by FabB or FabF, no gene assigned.
- 3-ketopimeloyl-ACP methyl ester + H+ + NADPH -> 3-hydroxypimeloyl-ACP methyl ester + NADP+ in the cytosol. 3-ketoacyl-ACP-reductase (FabG), no gene assigned.
- 3-hydroxypimeloyl-ACP methyl ester -> Enoylpimeloyl-ACP methyl ester + H2O in the cytosol. 3-hydroxyacyl-ACP-dehydratase (FabZ), no gene assigned.
- Enoylpimeloyl-ACP methyl ester + H+ + NADPH -> NADP+ + Pimeloyl-ACP methyl ester in the cytosol. Enoyl-ACP-reductase (FabI), no gene assigned.
- H2O + Pimeloyl-ACP methyl ester -> H+ + methanol + Pimeloyl-ACP in the cytosol. Cleavage of ester from pimeloyl-ACP methyl ester (BioH) (EC 3.1.1.85), encoded by 1181732.3.1507_4.peg.

Genes: 1181732.3.3409.peg, A13I_RS14790, WP_001298411.1, A13I_RS16820, WP_000024007.1, A13I_RS14690, A13I_RS18285, A13I_RS18290, WP_000815579.1, 1181732.3.3410.peg, 1181732.3.3413.peg, 1181732.3.4436.peg, 1181732.3.1507_4.peg